One subsystem of zebraGEM2_model (sysbiolux/IDARE-QuickStart), a genome-scale metabolic model of an organism or community that the file does not name: 603 reactions and 349 genes (part 3 of 5).
The model file names no subsystems; reactions are grouped by the subsystem or pathway that their identifiers have in BiGG, VMH, KEGG or MetaCyc, so a group may be only a fragment of its pathway.

347. H+-transporting two-sector ATPase [lysosomal membrane]
   ATP [cytoplasm] + H2O [cytoplasm] + H+ [cytoplasm] => ADP [cytoplasm] + H+ [lysosomal lumen] + Phosphate [cytoplasm]
   Genes: (atp6v0d1 and atp6v1ab and atp6v0a1a and atp6v0cb and atp6v0b and atp6v1d and atp6v1g1 and atp6v1e1b and atp6v1ba and atp6ap1b and atp6v1f and atp6v1h and atp6v1c1b and atpv0e2) or (atp6v0d1 and atp6v1ab and atp6v0a1a and atp6v0cb and atp6v0b and atp6v1d and atp6v1g1 and atp6v1e1b and atp6v1ba and atp6ap1b and atp6v1f and atp6v1h and atpv0e2 and atp6v1c1a) or (atp6v0d1 and atp6v1ab and atp6v0a1a and atp6v0cb and atp6v0b and atp6v1d and atp6v1g1 and atp6v1e1b and atp6ap1b and atp6v1f and atp6v1h and atp6v1c1b and atpv0e2 and atp6v1b2) or (atp6v0d1 and atp6v1ab and atp6v0a1a and atp6v0cb and atp6v0b and atp6v1d and atp6v1g1 and atp6v1e1b and atp6ap1b and atp6v1f and atp6v1h and atpv0e2 and atp6v1b2 and atp6v1c1a) or (atp6v0d1 and atp6v1ab and atp6v0a1a and atp6v0b and atp6v1d and atp6v1g1 and atp6v1e1b and atp6v1ba and atp6ap1b and atp6v1f and atp6v1h and atp6v0ca and atp6v1c1b and atpv0e2) or (atp6v0d1 and atp6v1ab and atp6v0a1a and atp6v0b and atp6v1d and atp6v1g1 and atp6v1e1b and atp6v1ba and atp6ap1b and atp6v1f and atp6v1h and atp6v0ca and atpv0e2 and atp6v1c1a) or (atp6v0d1 and atp6v1ab and atp6v0a1a and atp6v0b and atp6v1d and atp6v1g1 and atp6v1e1b and atp6ap1b and atp6v1f and atp6v1h and atp6v0ca and atp6v1c1b and atpv0e2 and atp6v1b2) or (atp6v0d1 and atp6v1ab and atp6v0a1a and atp6v0b and atp6v1d and atp6v1g1 and atp6v1e1b and atp6ap1b and atp6v1f and atp6v1h and atp6v0ca and atpv0e2 and atp6v1b2 and atp6v1c1a) or (atp6v0d1 and atp6v1ab and atp6v0cb and atp6v0b and atp6v1d and tcirg1b and atp6v1g1 and atp6v1e1b and atp6v1ba and atp6ap1b and atp6v1f and atp6v1h and atp6v1c1b and atpv0e2) or (atp6v0d1 and atp6v1ab and atp6v0cb and atp6v0b and atp6v1d and tcirg1b and atp6v1g1 and atp6v1e1b and atp6v1ba and atp6ap1b and atp6v1f and atp6v1h and atpv0e2 and atp6v1c1a) or (atp6v0d1 and atp6v1ab and atp6v0cb and atp6v0b and atp6v1d and tcirg1b and atp6v1g1 and atp6v1e1b and atp6ap1b and atp6v1f and atp6v1h and atp6v1c1b and atpv0e2 and atp6v1b2) or (atp6v0d1 and atp6v1ab and atp6v0cb and atp6v0b and atp6v1d and tcirg1b and atp6v1g1 and atp6v1e1b and atp6ap1b and atp6v1f and atp6v1h and atpv0e2 and atp6v1b2 and atp6v1c1a) or (atp6v0d1 and atp6v1ab and atp6v0cb and atp6v0b and atp6v1d and atp6v1g1 and atp6v1e1b and atp6v0a1b and atp6v1ba and atp6ap1b and atp6v1f and atp6v1h and atp6v1c1b and atpv0e2) or (atp6v0d1 and atp6v1ab and atp6v0cb and atp6v0b and atp6v1d and atp6v1g1 and atp6v1e1b and atp6v0a1b and atp6v1ba and atp6ap1b and atp6v1f and atp6v1h and atpv0e2 and atp6v1c1a) or (atp6v0d1 and atp6v1ab and atp6v0cb and atp6v0b and atp6v1d and atp6v1g1 and atp6v1e1b and atp6v0a1b and atp6ap1b and atp6v1f and atp6v1h and atp6v1c1b and atpv0e2 and atp6v1b2) or (atp6v0d1 and atp6v1ab and atp6v0cb and atp6v0b and atp6v1d and atp6v1g1 and atp6v1e1b and atp6v0a1b and atp6ap1b and atp6v1f and atp6v1h and atpv0e2 and atp6v1b2 and atp6v1c1a) or (atp6v0d1 and atp6v1ab and atp6v0cb and atp6v0b and atp6v1d and atp6v1g1 and atp6v1e1b and atp6v1ba and atp6v0a2b and atp6ap1b and atp6v1f and atp6v1h and atp6v1c1b and atpv0e2) or (atp6v0d1 and atp6v1ab and atp6v0cb and atp6v0b and atp6v1d and atp6v1g1 and atp6v1e1b and atp6v1ba and atp6v0a2b and atp6ap1b and atp6v1f and atp6v1h and atpv0e2 and atp6v1c1a) or (atp6v0d1 and atp6v1ab and atp6v0cb and atp6v0b and atp6v1d and atp6v1g1 and atp6v1e1b and atp6v1ba and atp6ap1b and atp6v0a2a and atp6v1f and atp6v1h and atp6v1c1b and atpv0e2) or (atp6v0d1 and atp6v1ab and atp6v0cb and atp6v0b and atp6v1d and atp6v1g1 and atp6v1e1b and atp6v1ba and atp6ap1b and atp6v0a2a and atp6v1f and atp6v1h and atpv0e2 and atp6v1c1a) or (atp6v0d1 and atp6v1ab and atp6v0cb and atp6v0b and atp6v1d and atp6v1g1 and atp6v1e1b and atp6v1ba and atp6ap1b and tcirg1a and atp6v1f and atp6v1h and atp6v1c1b and atpv0e2) or (atp6v0d1 and atp6v1ab and atp6v0cb and atp6v0b and atp6v1d and atp6v1g1 and atp6v1e1b and atp6v1ba and atp6ap1b and tcirg1a and atp6v1f and atp6v1h and atpv0e2 and atp6v1c1a) or (atp6v0d1 and atp6v1ab and atp6v0cb and atp6v0b and atp6v1d and atp6v1g1 and atp6v1e1b and atp6v0a2b and atp6ap1b and atp6v1f and atp6v1h and atp6v1c1b and atpv0e2 and atp6v1b2) or (atp6v0d1 and atp6v1ab and atp6v0cb and atp6v0b and atp6v1d and atp6v1g1 and atp6v1e1b and atp6v0a2b and atp6ap1b and atp6v1f and atp6v1h and atpv0e2 and atp6v1b2 and atp6v1c1a) or (atp6v0d1 and atp6v1ab and atp6v0cb and atp6v0b and atp6v1d and atp6v1g1 and atp6v1e1b and atp6ap1b and atp6v0a2a and atp6v1f and atp6v1h and atp6v1c1b and atpv0e2 and atp6v1b2) or (atp6v0d1 and atp6v1ab and atp6v0cb and atp6v0b and atp6v1d and atp6v1g1 and atp6v1e1b and atp6ap1b and atp6v0a2a and atp6v1f and atp6v1h and atpv0e2 and atp6v1b2 and atp6v1c1a) or (atp6v0d1 and atp6v1ab and atp6v0cb and atp6v0b and atp6v1d and atp6v1g1 and atp6v1e1b and atp6ap1b and tcirg1a and atp6v1f and atp6v1h and atp6v1c1b and atpv0e2 and atp6v1b2) or (atp6v0d1 and atp6v1ab and atp6v0cb and atp6v0b and atp6v1d and atp6v1g1 and atp6v1e1b and atp6ap1b and tcirg1a and atp6v1f and atp6v1h and atpv0e2 and atp6v1b2 and atp6v1c1a) or (atp6v0d1 and atp6v1ab and atp6v0b and atp6v1d and tcirg1b and atp6v1g1 and atp6v1e1b and atp6v1ba and atp6ap1b and atp6v1f and atp6v1h and atp6v0ca and atp6v1c1b and atpv0e2) or (atp6v0d1 and atp6v1ab and atp6v0b and atp6v1d and tcirg1b and atp6v1g1 and atp6v1e1b and atp6v1ba and atp6ap1b and atp6v1f and atp6v1h and atp6v0ca and atpv0e2 and atp6v1c1a) or (atp6v0d1 and atp6v1ab and atp6v0b and atp6v1d and tcirg1b and atp6v1g1 and atp6v1e1b and atp6ap1b and atp6v1f and atp6v1h and atp6v0ca and atp6v1c1b and atpv0e2 and atp6v1b2) or (atp6v0d1 and atp6v1ab and atp6v0b and atp6v1d and tcirg1b and atp6v1g1 and atp6v1e1b and atp6ap1b and atp6v1f and atp6v1h and atp6v0ca and atpv0e2 and atp6v1b2 and atp6v1c1a) or (atp6v0d1 and atp6v1ab and atp6v0b and atp6v1d and atp6v1g1 and atp6v1e1b and atp6v0a1b and atp6v1ba and atp6ap1b and atp6v1f and atp6v1h and atp6v0ca and atp6v1c1b and atpv0e2) or (atp6v0d1 and atp6v1ab and atp6v0b and atp6v1d and atp6v1g1 and atp6v1e1b and atp6v0a1b and atp6v1ba and atp6ap1b and atp6v1f and atp6v1h and atp6v0ca and atpv0e2 and atp6v1c1a) or (atp6v0d1 and atp6v1ab and atp6v0b and atp6v1d and atp6v1g1 and atp6v1e1b and atp6v0a1b and atp6ap1b and atp6v1f and atp6v1h and atp6v0ca and atp6v1c1b and atpv0e2 and atp6v1b2) or (atp6v0d1 and atp6v1ab and atp6v0b and atp6v1d and atp6v1g1 and atp6v1e1b and atp6v0a1b and atp6ap1b and atp6v1f and atp6v1h and atp6v0ca and atpv0e2 and atp6v1b2 and atp6v1c1a) or (atp6v0d1 and atp6v1ab and atp6v0b and atp6v1d and atp6v1g1 and atp6v1e1b and atp6v1ba and atp6v0a2b and atp6ap1b and atp6v1f and atp6v1h and atp6v0ca and atp6v1c1b and atpv0e2) or (atp6v0d1 and atp6v1ab and atp6v0b and atp6v1d and atp6v1g1 and atp6v1e1b and atp6v1ba and atp6v0a2b and atp6ap1b and atp6v1f and atp6v1h and atp6v0ca and atpv0e2 and atp6v1c1a) or (atp6v0d1 and atp6v1ab and atp6v0b and atp6v1d and atp6v1g1 and atp6v1e1b and atp6v1ba and atp6ap1b and atp6v0a2a and atp6v1f and atp6v1h and atp6v0ca and atp6v1c1b and atpv0e2) or (atp6v0d1 and atp6v1ab and atp6v0b and atp6v1d and atp6v1g1 and atp6v1e1b and atp6v1ba and atp6ap1b and atp6v0a2a and atp6v1f and atp6v1h and atp6v0ca and atpv0e2 and atp6v1c1a) or (atp6v0d1 and atp6v1ab and atp6v0b and atp6v1d and atp6v1g1 and atp6v1e1b and atp6v1ba and atp6ap1b and tcirg1a and atp6v1f and atp6v1h and atp6v0ca and atp6v1c1b and atpv0e2) or (atp6v0d1 and atp6v1ab and atp6v0b and atp6v1d and atp6v1g1 and atp6v1e1b and atp6v1ba and atp6ap1b and tcirg1a and atp6v1f and atp6v1h and atp6v0ca and atpv0e2 and atp6v1c1a) or (atp6v0d1 and atp6v1ab and atp6v0b and atp6v1d and atp6v1g1 and atp6v1e1b and atp6v0a2b and atp6ap1b and atp6v1f and atp6v1h and atp6v0ca and atp6v1c1b and atpv0e2 and atp6v1b2) or (atp6v0d1 and atp6v1ab and atp6v0b and atp6v1d and atp6v1g1 and atp6v1e1b and atp6v0a2b and atp6ap1b and atp6v1f and atp6v1h and atp6v0ca and atpv0e2 and atp6v1b2 and atp6v1c1a) or (atp6v0d1 and atp6v1ab and atp6v0b and atp6v1d and atp6v1g1 and atp6v1e1b and atp6ap1b and atp6v0a2a and atp6v1f and atp6v1h and atp6v0ca and atp6v1c1b and atpv0e2 and atp6v1b2) or (atp6v0d1 and atp6v1ab and atp6v0b and atp6v1d and atp6v1g1 and atp6v1e1b and atp6ap1b and atp6v0a2a and atp6v1f and atp6v1h and atp6v0ca and atpv0e2 and atp6v1b2 and atp6v1c1a) or (atp6v0d1 and atp6v1ab and atp6v0b and atp6v1d and atp6v1g1 and atp6v1e1b and atp6ap1b and tcirg1a and atp6v1f and atp6v1h and atp6v0ca and atp6v1c1b and atpv0e2 and atp6v1b2) or (atp6v0d1 and atp6v1ab and atp6v0b and atp6v1d and atp6v1g1 and atp6v1e1b and atp6ap1b and tcirg1a and atp6v1f and atp6v1h and atp6v0ca and atpv0e2 and atp6v1b2 and atp6v1c1a) or (atp6v0d1 and atp6v0a1a and atp6v0cb and atp6v0b and atp6v1d and atp6v1aa and atp6v1g1 and atp6v1e1b and atp6v1ba and atp6ap1b and atp6v1f and atp6v1h and atp6v1c1b and atpv0e2) or (atp6v0d1 and atp6v0a1a and atp6v0cb and atp6v0b and atp6v1d and atp6v1aa and atp6v1g1 and atp6v1e1b and atp6v1ba and atp6ap1b and atp6v1f and atp6v1h and atpv0e2 and atp6v1c1a) or (atp6v0d1 and atp6v0a1a and atp6v0cb and atp6v0b and atp6v1d and atp6v1aa and atp6v1g1 and atp6v1e1b and atp6ap1b and atp6v1f and atp6v1h and atp6v1c1b and atpv0e2 and atp6v1b2) or (atp6v0d1 and atp6v0a1a and atp6v0cb and atp6v0b and atp6v1d and atp6v1aa and atp6v1g1 and atp6v1e1b and atp6ap1b and atp6v1f and atp6v1h and atpv0e2 and atp6v1b2 and atp6v1c1a) or (atp6v0d1 and atp6v0a1a and atp6v0b and atp6v1d and atp6v1aa and atp6v1g1 and atp6v1e1b and atp6v1ba and atp6ap1b and atp6v1f and atp6v1h and atp6v0ca and atp6v1c1b and atpv0e2) or (atp6v0d1 and atp6v0a1a and atp6v0b and atp6v1d and atp6v1aa and atp6v1g1 and atp6v1e1b and atp6v1ba and atp6ap1b and atp6v1f and atp6v1h and atp6v0ca and atpv0e2 and atp6v1c1a) or (atp6v0d1 and atp6v0a1a and atp6v0b and atp6v1d and atp6v1aa and atp6v1g1 and atp6v1e1b and atp6ap1b and atp6v1f and atp6v1h and atp6v0ca and atp6v1c1b and atpv0e2 and atp6v1b2) or (atp6v0d1 and atp6v0a1a and atp6v0b and atp6v1d and atp6v1aa and atp6v1g1 and atp6v1e1b and atp6ap1b and atp6v1f and atp6v1h and atp6v0ca and atpv0e2 and atp6v1b2 and atp6v1c1a) or (atp6v0d1 and atp6v0cb and atp6v0b and atp6v1d and tcirg1b and atp6v1aa and atp6v1g1 and atp6v1e1b and atp6v1ba and atp6ap1b and atp6v1f and atp6v1h and atp6v1c1b and atpv0e2) or (atp6v0d1 and atp6v0cb and atp6v0b and atp6v1d and tcirg1b and atp6v1aa and atp6v1g1 and atp6v1e1b and atp6v1ba and atp6ap1b and atp6v1f and atp6v1h and atpv0e2 and atp6v1c1a) or (atp6v0d1 and atp6v0cb and atp6v0b and atp6v1d and tcirg1b and atp6v1aa and atp6v1g1 and atp6v1e1b and atp6ap1b and atp6v1f and atp6v1h and atp6v1c1b and atpv0e2 and atp6v1b2) or (atp6v0d1 and atp6v0cb and atp6v0b and atp6v1d and tcirg1b and atp6v1aa and atp6v1g1 and atp6v1e1b and atp6ap1b and atp6v1f and atp6v1h and atpv0e2 and atp6v1b2 and atp6v1c1a) or (atp6v0d1 and atp6v0cb and atp6v0b and atp6v1d and atp6v1aa and atp6v1g1 and atp6v1e1b and atp6v0a1b and atp6v1ba and atp6ap1b and atp6v1f and atp6v1h and atp6v1c1b and atpv0e2) or (atp6v0d1 and atp6v0cb and atp6v0b and atp6v1d and atp6v1aa and atp6v1g1 and atp6v1e1b and atp6v0a1b and atp6v1ba and atp6ap1b and atp6v1f and atp6v1h and atpv0e2 and atp6v1c1a) or (atp6v0d1 and atp6v0cb and atp6v0b and atp6v1d and atp6v1aa and atp6v1g1 and atp6v1e1b and atp6v0a1b and atp6ap1b and atp6v1f and atp6v1h and atp6v1c1b and atpv0e2 and atp6v1b2) or (atp6v0d1 and atp6v0cb and atp6v0b and atp6v1d and atp6v1aa and atp6v1g1 and atp6v1e1b and atp6v0a1b and atp6ap1b and atp6v1f and atp6v1h and atpv0e2 and atp6v1b2 and atp6v1c1a) or (atp6v0d1 and atp6v0cb and atp6v0b and atp6v1d and atp6v1aa and atp6v1g1 and atp6v1e1b and atp6v1ba and atp6v0a2b and atp6ap1b and atp6v1f and atp6v1h and atp6v1c1b and atpv0e2) or (atp6v0d1 and atp6v0cb and atp6v0b and atp6v1d and atp6v1aa and atp6v1g1 and atp6v1e1b and atp6v1ba and atp6v0a2b and atp6ap1b and atp6v1f and atp6v1h and atpv0e2 and atp6v1c1a) or (atp6v0d1 and atp6v0cb and atp6v0b and atp6v1d and atp6v1aa and atp6v1g1 and atp6v1e1b and atp6v1ba and atp6ap1b and atp6v0a2a and atp6v1f and atp6v1h and atp6v1c1b and atpv0e2) or (atp6v0d1 and atp6v0cb and atp6v0b and atp6v1d and atp6v1aa and atp6v1g1 and atp6v1e1b and atp6v1ba and atp6ap1b and atp6v0a2a and atp6v1f and atp6v1h and atpv0e2 and atp6v1c1a) or (atp6v0d1 and atp6v0cb and atp6v0b and atp6v1d and atp6v1aa and atp6v1g1 and atp6v1e1b and atp6v1ba and atp6ap1b and tcirg1a and atp6v1f and atp6v1h and atp6v1c1b and atpv0e2) or (atp6v0d1 and atp6v0cb and atp6v0b and atp6v1d and atp6v1aa and atp6v1g1 and atp6v1e1b and atp6v1ba and atp6ap1b and tcirg1a and atp6v1f and atp6v1h and atpv0e2 and atp6v1c1a) or (atp6v0d1 and atp6v0cb and atp6v0b and atp6v1d and atp6v1aa and atp6v1g1 and atp6v1e1b and atp6v0a2b and atp6ap1b and atp6v1f and atp6v1h and atp6v1c1b and atpv0e2 and atp6v1b2) or (atp6v0d1 and atp6v0cb and atp6v0b and atp6v1d and atp6v1aa and atp6v1g1 and atp6v1e1b and atp6v0a2b and atp6ap1b and atp6v1f and atp6v1h and atpv0e2 and atp6v1b2 and atp6v1c1a) or (atp6v0d1 and atp6v0cb and atp6v0b and atp6v1d and atp6v1aa and atp6v1g1 and atp6v1e1b and atp6ap1b and atp6v0a2a and atp6v1f and atp6v1h and atp6v1c1b and atpv0e2 and atp6v1b2) or (atp6v0d1 and atp6v0cb and atp6v0b and atp6v1d and atp6v1aa and atp6v1g1 and atp6v1e1b and atp6ap1b and atp6v0a2a and atp6v1f and atp6v1h and atpv0e2 and atp6v1b2 and atp6v1c1a) or (atp6v0d1 and atp6v0cb and atp6v0b and atp6v1d and atp6v1aa and atp6v1g1 and atp6v1e1b and atp6ap1b and tcirg1a and atp6v1f and atp6v1h and atp6v1c1b and atpv0e2 and atp6v1b2) or (atp6v0d1 and atp6v0cb and atp6v0b and atp6v1d and atp6v1aa and atp6v1g1 and atp6v1e1b and atp6ap1b and tcirg1a and atp6v1f and atp6v1h and atpv0e2 and atp6v1b2 and atp6v1c1a) or (atp6v0d1 and atp6v0b and atp6v1d and tcirg1b and atp6v1aa and atp6v1g1 and atp6v1e1b and atp6v1ba and atp6ap1b and atp6v1f and atp6v1h and atp6v0ca and atp6v1c1b and atpv0e2) or (atp6v0d1 and atp6v0b and atp6v1d and tcirg1b and atp6v1aa and atp6v1g1 and atp6v1e1b and atp6v1ba and atp6ap1b and atp6v1f and atp6v1h and atp6v0ca and atpv0e2 and atp6v1c1a) or (atp6v0d1 and atp6v0b and atp6v1d and tcirg1b and atp6v1aa and atp6v1g1 and atp6v1e1b and atp6ap1b and atp6v1f and atp6v1h and atp6v0ca and atp6v1c1b and atpv0e2 and atp6v1b2) or (atp6v0d1 and atp6v0b and atp6v1d and tcirg1b and atp6v1aa and atp6v1g1 and atp6v1e1b and atp6ap1b and atp6v1f and atp6v1h and atp6v0ca and atpv0e2 and atp6v1b2 and atp6v1c1a) or (atp6v0d1 and atp6v0b and atp6v1d and atp6v1aa and atp6v1g1 and atp6v1e1b and atp6v0a1b and atp6v1ba and atp6ap1b and atp6v1f and atp6v1h and atp6v0ca and atp6v1c1b and atpv0e2) or (atp6v0d1 and atp6v0b and atp6v1d and atp6v1aa and atp6v1g1 and atp6v1e1b and atp6v0a1b and atp6v1ba and atp6ap1b and atp6v1f and atp6v1h and atp6v0ca and atpv0e2 and atp6v1c1a) or (atp6v0d1 and atp6v0b and atp6v1d and atp6v1aa and atp6v1g1 and atp6v1e1b and atp6v0a1b and atp6ap1b and atp6v1f and atp6v1h and atp6v0ca and atp6v1c1b and atpv0e2 and atp6v1b2) or (atp6v0d1 and atp6v0b and atp6v1d and atp6v1aa and atp6v1g1 and atp6v1e1b and atp6v0a1b and atp6ap1b and atp6v1f and atp6v1h and atp6v0ca and atpv0e2 and atp6v1b2 and atp6v1c1a) or (atp6v0d1 and atp6v0b and atp6v1d and atp6v1aa and atp6v1g1 and atp6v1e1b and atp6v1ba and atp6v0a2b and atp6ap1b and atp6v1f and atp6v1h and atp6v0ca and atp6v1c1b and atpv0e2) or (atp6v0d1 and atp6v0b and atp6v1d and atp6v1aa and atp6v1g1 and atp6v1e1b and atp6v1ba and atp6v0a2b and atp6ap1b and atp6v1f and atp6v1h and atp6v0ca and atpv0e2 and atp6v1c1a) or (atp6v0d1 and atp6v0b and atp6v1d and atp6v1aa and atp6v1g1 and atp6v1e1b and atp6v1ba and atp6ap1b and atp6v0a2a and atp6v1f and atp6v1h and atp6v0ca and atp6v1c1b and atpv0e2) or (atp6v0d1 and atp6v0b and atp6v1d and atp6v1aa and atp6v1g1 and atp6v1e1b and atp6v1ba and atp6ap1b and atp6v0a2a and atp6v1f and atp6v1h and atp6v0ca and atpv0e2 and atp6v1c1a) or (atp6v0d1 and atp6v0b and atp6v1d and atp6v1aa and atp6v1g1 and atp6v1e1b and atp6v1ba and atp6ap1b and tcirg1a and atp6v1f and atp6v1h and atp6v0ca and atp6v1c1b and atpv0e2) or (atp6v0d1 and atp6v0b and atp6v1d and atp6v1aa and atp6v1g1 and atp6v1e1b and atp6v1ba and atp6ap1b and tcirg1a and atp6v1f and atp6v1h and atp6v0ca and atpv0e2 and atp6v1c1a) or (atp6v0d1 and atp6v0b and atp6v1d and atp6v1aa and atp6v1g1 and atp6v1e1b and atp6v0a2b and atp6ap1b and atp6v1f and atp6v1h and atp6v0ca and atp6v1c1b and atpv0e2 and atp6v1b2) or (atp6v0d1 and atp6v0b and atp6v1d and atp6v1aa and atp6v1g1 and atp6v1e1b and atp6v0a2b and atp6ap1b and atp6v1f and atp6v1h and atp6v0ca and atpv0e2 and atp6v1b2 and atp6v1c1a) or (atp6v0d1 and atp6v0b and atp6v1d and atp6v1aa and atp6v1g1 and atp6v1e1b and atp6ap1b and atp6v0a2a and atp6v1f and atp6v1h and atp6v0ca and atp6v1c1b and atpv0e2 and atp6v1b2) or (atp6v0d1 and atp6v0b and atp6v1d and atp6v1aa and atp6v1g1 and atp6v1e1b and atp6ap1b and atp6v0a2a and atp6v1f and atp6v1h and atp6v0ca and atpv0e2 and atp6v1b2 and atp6v1c1a) or (atp6v0d1 and atp6v0b and atp6v1d and atp6v1aa and atp6v1g1 and atp6v1e1b and atp6ap1b and tcirg1a and atp6v1f and atp6v1h and atp6v0ca and atp6v1c1b and atpv0e2 and atp6v1b2) or (atp6v0d1 and atp6v0b and atp6v1d and atp6v1aa and atp6v1g1 and atp6v1e1b and atp6ap1b and tcirg1a and atp6v1f and atp6v1h and atp6v0ca and atpv0e2 and atp6v1b2 and atp6v1c1a)

348. phospholipid-translocating ATPase [mitochondrial membrane]
   Phospholipid [membrane] + ATP [mitochondrial matrix] + H2O [mitochondrial matrix] <=> Phospholipid [mitochondrial inner membrane] + ADP [mitochondrial matrix] + Phosphate [mitochondrial matrix]
   Genes: atp10a

349. channel-conductance-controlling ATPase [plasma membrane]
   ATP [cytoplasm] + Chloride [extracellular space] + H2O [cytoplasm] => ADP [cytoplasm] + Chloride [cytoplasm] + Phosphate [cytoplasm]
   Genes: cftr

350. NADPH:NAD+ oxidoreductase [mitochondrial inner membrane]
   H+ [cytoplasm] + NAD+ [mitochondrial matrix] + NADPH [mitochondrial matrix] => H+ [mitochondrial matrix] + NADH [mitochondrial matrix] + NADP+ [mitochondrial matrix]
   Genes: nnt

351. Phosphatidylcholine 2-acylhydrolase [cytosol]
   H2O [cytoplasm] + Phosphatidylcholine [cytoplasm] => 2-Lysolecithin [membrane] + Fatty acid [cytoplasm]
   Genes: pla2g4aa or pla2g6

352. Phosphatidylcholine 2-acylhydrolase [endoplasmic reticulum membrane]
   H2O [cytoplasm] + Phosphatidylcholine [cytoplasm] => 2-Lysolecithin [membrane] + Fatty acid [cytoplasm]
   Genes: pla2g4ab

353. Phosphatidylcholine 2-acylhydrolase [cytosol]
   H2O [cytoplasm] + Phosphatidylcholine [cytoplasm] => 2-Lysolecithin [membrane] + Arachd c [membrane]
   Genes: pla2g4aa or pla2g6

354. Cholesterol,NADPH:oxygen oxidoreductase (7alpha-hydroxylating) [endoplasmic reticulum membrane]
   Chsterol c [endoplasmic reticulum membrane] + H+ [cytoplasm] + NADPH [cytoplasm] + O2 [cytoplasm] <=> H2O [cytoplasm] + NADP+ [cytoplasm] + Xol7a r [membrane]
   Genes: cyp7a1

355. 7alpha-Hydroxycholesterol:NAD+ 3-oxidoreductase [endoplasmic reticulum membrane]
   NAD+ [cytoplasm] + Xol7a r [membrane] <=> H+ [cytoplasm] + NADH [cytoplasm] + Xol7aone c [membrane]
   Genes: hsd3b7

356. CDP-diacylglycerol:myo-inositol 3-phosphatidyltransferase [endoplasmic reticulum membrane]
   CDP-1,2-diacylglycerol [membrane] + Myo-Inositol [cytoplasm] => CMP [cytoplasm] + 1-Phosphatidyl-D-myo-inositol [membrane]
   Genes: cdipt

357. 3-Oxo-5alpha-steroid:(acceptor) delta4-oxidoreductase [endoplasmic reticulum membrane]
   NADPH [cytoplasm] + Andrstandn r [membrane] <=> NADP+ [cytoplasm] + Andrstndn r [membrane]
   Genes: srd5a2a or srd5a3 or srd5a1

358. 3beta-Hydroxyandrost-5-en-17-one:NAD+ 3-oxidoreductase/delta5-delta-4 isomerase [endoplasmic reticulum membrane]
   Dhea c [membrane] + NAD+ [cytoplasm] <=> Andrstndn r [membrane] + H+ [cytoplasm] + NADH [cytoplasm]
   Genes: hsd3b1 or hsd3b2

359. Aromatase [endoplasmic reticulum membrane]
   Andrstndn r [membrane] + NADPH [cytoplasm] + O2 [cytoplasm] => 19-Hydroxyandrostenedione [membrane] + NADP+ [cytoplasm] + H2O [cytoplasm]
   Genes: cyp19a1a or cyp19a1b or cyp1a or cyp4t8 or cyp1b1

360. Aromatase [endoplasmic reticulum membrane]
   Andrstndn r [membrane] + NADPH [endoplasmic reticulum lumen] + O2 [endoplasmic reticulum lumen] => 19-Hydroxyandrostenedione [membrane] + NADP+ [endoplasmic reticulum lumen] + H2O [endoplasmic reticulum lumen]
   Genes: cyp2p9 or cyp2p10 or cyp3a65 or cyp2j20 or cyp2p8

361. (S)-dihydroorotate:quinone oxidoreductase [cytosol]
   Ubiquinone [mitochondrial matrix] + (S)-Dihydroorotate [cytoplasm] => Ubiquinol [mitochondrial matrix] + Orotate [cytoplasm]
   Genes: dhodh

362. Geranyl-diphosphate:isopentenyl-diphosphate geranyltrans-transferase [peroxisome]
   Geranyl diphosphate [peroxisomal matrix] + Isopentenyl diphosphate [peroxisomal matrix] => Farnesyl diphosphate [membrane] + Diphosphate [peroxisomal matrix]
   Genes: fdps

363. (2E,6E)-farnesyl-diphosphate:isopentenyl-diphosphate cistransferase (adding 10-55 isopentenyl units) [cytosol]
   Dehydrodolichol diphosphate [cytoplasm] + 999 Diphosphate [cytoplasm] <=> Farnesyl diphosphate [membrane] + 999 Isopentenyl diphosphate [cytoplasm]
   Genes: dhdds

364. (2E,6E)-farnesyl-diphosphate:isopentenyl-diphosphate farnesyltranstransferase (adding 7 isopentenyl units) [mitochondria]
   Farnesyl diphosphate [membrane] + 7 Isopentenyl diphosphate [mitochondrial matrix] <=> All trans Decaprenyl diphosphate [mitochondrial matrix] + 7 Diphosphate [mitochondrial matrix]
   Genes: pdss2 and pdss1

365. Phosphatidylethanolamine phosphatidohydrolase [Golgi membrane]
   H2O [cytoplasm] + Phosphatidylethanolamine [Golgi apparatus lumen] => Ethanolamine [cytoplasm] + Phosphatidate [Golgi apparatus lumen]
   Genes: pld1a or pld1b

366. Phosphatidylethanolamine 2-acylhydrolase [cytosol]
   H2O [cytoplasm] + Phosphatidylethanolamine [cytoplasm] => 1-Acyl-sn-glycero-3-phosphoethanolamine [membrane] + Fatty acid [cytoplasm]
   Genes: pla2g4aa or pla2g6

367. Phosphatidylethanolamine 2-acylhydrolase [extracellular]
   H2O [extracellular space] + Phosphatidylethanolamine [extracellular space] => 1-Acyl-sn-glycero-3-phosphoethanolamine [membrane] + R total [extracellular space]
   Genes: pla2g12a or pla2g12b or zgc:92162 or pla2g1b or zgc:123275

368. Retinal:oxygen oxidoreductase [cytosol]
   H2O [cytoplasm] + O2 [cytoplasm] + Retinal c [cytoplasm] => Hydrogen peroxide [cytoplasm] + Retn c [membrane]
   Genes: aox6 or aox5

369. [endoplasmic reticulum membrane]
   Retn c [membrane] + UDP-D-glucuronate [endoplasmic reticulum lumen] => Retnglc c [endoplasmic reticulum lumen] + UDP [endoplasmic reticulum lumen]
   Genes: ugt1ab or ugt2a2 or ugt5g1 or ugt1a1 or zgc:172315 or ugt2b3 or ugt2a1

370. [endoplasmic reticulum membrane]
   H+ [cytoplasm] + NADPH [cytoplasm] + O2 [cytoplasm] + Retn c [membrane] => all-trans-18-Hydroxyretinoic acid [membrane] + H2O [cytoplasm] + NADP+ [cytoplasm]
   Genes: cyp19a1a or cyp19a1b or cyp1a or cyp4t8 or cyp1b1

371. [endoplasmic reticulum membrane]
   H+ [endoplasmic reticulum lumen] + NADPH [endoplasmic reticulum lumen] + O2 [endoplasmic reticulum lumen] + Retn c [membrane] <=> all-trans-18-Hydroxyretinoic acid [membrane] + H2O [endoplasmic reticulum lumen] + NADP+ [endoplasmic reticulum lumen]
   Genes: cyp26a1 or cyp2p9 or cyp2p10 or cyp3a65 or cyp2j20 or cyp2p8

372. [endoplasmic reticulum membrane]
   H+ [cytoplasm] + NADPH [cytoplasm] + O2 [cytoplasm] + Retn c [membrane] => all-trans-5,6-Epoxyretinoic acid [membrane] + H2O [cytoplasm] + NADP+ [cytoplasm]
   Genes: cyp19a1a or cyp19a1b or cyp1a or cyp4t8 or cyp1b1

373. [endoplasmic reticulum membrane]
   H+ [endoplasmic reticulum lumen] + NADPH [endoplasmic reticulum lumen] + O2 [endoplasmic reticulum lumen] + Retn c [membrane] <=> all-trans-5,6-Epoxyretinoic acid [membrane] + H2O [endoplasmic reticulum lumen] + NADP+ [endoplasmic reticulum lumen]
   Genes: cyp2p9 or cyp2p10 or cyp3a65 or cyp2j20 or cyp2p8

374. [endoplasmic reticulum membrane]
   H+ [cytoplasm] + NADPH [cytoplasm] + O2 [cytoplasm] + Retn c [membrane] => H2O [cytoplasm] + Hretn c [membrane] + NADP+ [cytoplasm]
   Genes: cyp19a1a or cyp19a1b or cyp1a or cyp4t8 or cyp1b1

375. [endoplasmic reticulum membrane]
   H+ [endoplasmic reticulum lumen] + NADPH [endoplasmic reticulum lumen] + O2 [endoplasmic reticulum lumen] + Retn c [membrane] <=> H2O [endoplasmic reticulum lumen] + Hretn c [membrane] + NADP+ [endoplasmic reticulum lumen]
   Genes: cyp2p9 or cyp2p10 or cyp3a65 or cyp2j20 or cyp2p8

376. Progesterone,hydrogen-donor:oxygen oxidoreductase (21-hydroxylating) [endoplasmic reticulum membrane]
   NADPH [cytoplasm] + O2 [cytoplasm] + Prgstrn c [cytoplasm] => 11docrtstrn c [membrane] + NADP+ [cytoplasm] + H2O [cytoplasm]
   Genes: cyp21a2

377. Triacylglycerol acylhydrolase [endoplasmic reticulum membrane]
   H2O [endoplasmic reticulum lumen] + Triacylglycerol [membrane] => Diacylglycerol [endoplasmic reticulum lumen] + Fatty acid [endoplasmic reticulum lumen]
   Genes: aadac

378. (5Z,13E)-(15S)-9alpha,11alpha-Epidioxy-15-hydroxyprosta-5,13- dienoate 6-isomerase [endoplasmic reticulum]
   Prostgh2 c [membrane] <=> Prostgi2 c [endoplasmic reticulum lumen]
   Genes: ptgis

379. Sphinganine-1-phosphate pamlmitaldehyde-lyase [endoplasmic reticulum membrane]
   Sphinganine 1 phosphate C18H39NO5P [membrane] => Ethanolamine phosphate C2H7NO4P [cytoplasm] + Hexadecanal C16H32O [membrane]
   Genes: sgpl1

380. Cytochrome c apocytochrome-c-lyase [mitochondrial inner membrane]
   Cytochrome c [mitochondrial inner membrane] <=> Apocytochrome c [mitochondrial inner membrane] + Protoheme [mitochondrial matrix]
   Genes: hccsb or hccsa.1

381. 17beta-Hydroxyandrostan-3-one:(acceptor) delta4-oxidoreductase [endoplasmic reticulum membrane]
   5adtststerone c [cytoplasm] + NADP+ [cytoplasm] <=> NADPH [cytoplasm] + Tststerone c [membrane]
   Genes: srd5a2a or srd5a3 or srd5a1

382. Testosterone:NAD+ 17-oxidoreductase [mitochondria]
   NAD+ [mitochondrial matrix] + Tststerone c [membrane] => Andrstndn r [membrane] + H+ [mitochondrial matrix] + NADH [mitochondrial matrix]
   Genes: hsd17b8

383. Testosterone:NADP+ 17-oxidoreductase [endoplasmic reticulum membrane]
   NADP+ [endoplasmic reticulum lumen] + Tststerone c [membrane] => Andrstndn r [membrane] + H+ [endoplasmic reticulum lumen] + NADPH [endoplasmic reticulum lumen]
   Genes: hsd17b3

384. Testosterone delta5-delat4-isomerase; [endoplasmic reticulum membrane]
   H+ [cytoplasm] + NADH [cytoplasm] + Tststerone c [membrane] <=> Androstenediol [cytoplasm] + NAD+ [cytoplasm]
   Genes: hsd3b1 or hsd3b2

385. Aromatase [endoplasmic reticulum membrane]
   NADPH [cytoplasm] + O2 [cytoplasm] + Tststerone c [membrane] => NADP+ [cytoplasm] + H2O [cytoplasm] + Whtststerone c [membrane]
   Genes: cyp19a1a or cyp19a1b or cyp1a or cyp4t8 or cyp1b1

386. Aromatase [endoplasmic reticulum membrane]
   NADPH [endoplasmic reticulum lumen] + O2 [endoplasmic reticulum lumen] + Tststerone c [membrane] => NADP+ [endoplasmic reticulum lumen] + H2O [endoplasmic reticulum lumen] + Whtststerone c [membrane]
   Genes: cyp2p9 or cyp2p10 or cyp3a65 or cyp2j20 or cyp2p8

387. (5Z,13E)-(15S)-9alpha,11alpha,15-trihydroxyprosta-5,13-dienoate:NADP+ 9-oxidoreductase; [cytosol]
   H+ [cytoplasm] + NADPH [cytoplasm] + Prostge2 c [membrane] => NADP+ [cytoplasm] + Prostgf2 c [cytoplasm]
   Genes: cbr1l or cbr1

388. 5alpha-cholest-7-en-3beta-ol, NADH:oxygen 5-oxidoreductase [endoplasmic reticulum membrane]
   H+ [cytoplasm] + Lthstrl r [membrane] + NADH [cytoplasm] + O2 [cytoplasm] => Cholesta-5,7-dien-3beta-ol [membrane] + 2 H2O [cytoplasm] + NAD+ [cytoplasm]
   Genes: sc5d

389. Cholesterol:NAD+ delta7-oxidoreductase [endoplasmic reticulum membrane]
   Cholesta-5,7-dien-3beta-ol [membrane] + H+ [cytoplasm] + NADH [cytoplasm] => Chsterol c [cytoplasm] + NAD+ [cytoplasm]
   Genes: dhcr7

390. 17alpha-Hydroxyprogesterone,hydrogen-donor:oxygen oxidoreductase (21-hydroxylating) [endoplasmic reticulum membrane]
   17ahprgstrn c [cytoplasm] + NADPH [cytoplasm] + O2 [cytoplasm] => 11docrtsl c [membrane] + NADP+ [cytoplasm] + H2O [cytoplasm]
   Genes: cyp21a2

391. beta-D-Galactosyl-1,4-beta-D-glucosylceramide galactohydrolase [lysosome]
   LacCer [lysosomal lumen] + H2O [lysosomal lumen] => D-Galactose [lysosomal lumen] + D-Glucosyl-N-acylsphingosine [membrane]
   Genes: glb1

392. omega-3 fatty acid desaturase, chloroplast (FAD7) (FADD) [endoplasmic reticulum membrane]
   Dhea c [membrane] + H+ [cytoplasm] + NADPH [cytoplasm] + O2 [cytoplasm] => 16alpha-Hydroxydehydroepiandrosterone [membrane] + H2O [cytoplasm] + NADP+ [cytoplasm]
   Genes: cyp19a1a or cyp19a1b or cyp1a or cyp4t8 or cyp1b1

393. 16alpha-Hydroxyandrost-4-ene-3,17-dione delta5-delat4-isomerase; [endoplasmic reticulum membrane]
   4-Androsten-16alpha-ol-3,17-dione [membrane] + H+ [cytoplasm] + NADH [cytoplasm] <=> 16alpha-Hydroxydehydroepiandrosterone [membrane] + NAD+ [cytoplasm]
   Genes: hsd3b1 or hsd3b2

394. omega-3 fatty acid desaturase, chloroplast (FAD7) (FADD) [endoplasmic reticulum membrane]
   Dhea c [membrane] + H+ [endoplasmic reticulum lumen] + NADPH [endoplasmic reticulum lumen] + O2 [endoplasmic reticulum lumen] => 16alpha-Hydroxydehydroepiandrosterone [membrane] + H2O [endoplasmic reticulum lumen] + NADP+ [endoplasmic reticulum lumen]
   Genes: cyp2p9 or cyp2p10 or cyp3a65 or cyp2j20 or cyp2p8

395. lanosterol delta24-reductase [endoplasmic reticulum membrane]
   H+ [cytoplasm] + Lanosterol C30H50O [endoplasmic reticulum lumen] + NADPH [cytoplasm] <=> 24,25-Dihydrolanosterol [cytoplasm] + NADP+ [cytoplasm]
   Genes: dhcr24

396. (6Z,8E,10E,14Z)-(5S,12R)-5,12-Dihydroxyicosa-6,8,10,14-tetraenoate,NADPH:oxygen oxidoreductase (20-hydroxylating) [endoplasmic reticulum membrane]
   H+ [endoplasmic reticulum lumen] + LeuktrB4 c [endoplasmic reticulum lumen] + NADPH [endoplasmic reticulum lumen] + O2 [endoplasmic reticulum lumen] => H2O [endoplasmic reticulum lumen] + 20-OH-LTB4 [membrane] + NADP+ [endoplasmic reticulum lumen]
   Genes: cyp4f3

397. (5-Glutamyl)-peptide:amino-acid 5-glutamyltransferase [plasma membrane]
   Amino acid [extracellular space] + LeuktrC4 c [membrane] => 5-L-Glutamyl amino acid [extracellular space] + LeuktrD4 c [extracellular space]
   Genes: ggt1l2.2 or ggt1b or si:ch73-337l15.2 or ggt5b

398. myristoyl-CoA:acetylCoA C-myristoyltransferase [peroxisome]
   3-Oxohexadecanoyl-CoA [peroxisomal matrix] + CoA [peroxisomal matrix] => Acetyl-CoA [peroxisomal matrix] + Tetradecanoyl-CoA (n-C14:0CoA) [membrane]
   Genes: acaa1

399. [peroxisome]
   Acetyl-CoA [peroxisomal matrix] + C226coa c [membrane] <=> (6Z,9Z,12Z,15Z,18Z,21Z)-3-Oxotetracosahexa-6,9,12,15,18,21-enoyl-CoA [membrane] + CoA [peroxisomal matrix]
   Genes: acaa1

400. trans-Tetradec-2-enoyl-CoA reductase [peroxisomal membrane]
   NADP+ [peroxisomal matrix] + Tetradecanoyl-CoA (n-C14:0CoA) [membrane] => H+ [peroxisomal matrix] + NADPH [peroxisomal matrix] + Trans-Tetradec-2-enoyl-CoA [membrane]
   Genes: pecr

401. Tetradecanoyl-CoA:(acceptor) 2,3-oxidoreductase [mitochondria]
   FAD [mitochondrial matrix] + Tetradecanoyl-CoA (n-C14:0CoA) [membrane] => FADH2 [mitochondrial matrix] + Trans-Tetradec-2-enoyl-CoA [membrane]
   Genes: acadl or acadm

402. Tetradecanoyl-CoA:(acceptor) 2,3-oxidoreductase [peroxisome]
   FAD [peroxisomal matrix] + Tetradecanoyl-CoA (n-C14:0CoA) [membrane] => FADH2 [peroxisomal matrix] + Trans-Tetradec-2-enoyl-CoA [membrane]
   Genes: acox3 or acox1

403. myristoyl-CoA:acetylCoA C-myristoyltransferase [mitochondrial inner membrane]
   Acetyl-CoA [mitochondrial matrix] + Tetradecanoyl-CoA (n-C14:0CoA) [membrane] <=> 3-Oxohexadecanoyl-CoA [mitochondrial matrix] + CoA [mitochondrial matrix]
   Genes: hadhb

404. myristoyl-CoA:acetylCoA C-myristoyltransferase [mitochondria]
   3-Oxohexadecanoyl-CoA [mitochondrial matrix] + CoA [mitochondrial matrix] => Acetyl-CoA [mitochondrial matrix] + Tetradecanoyl-CoA (n-C14:0CoA) [membrane]
   Genes: acaa2

405. [mitochondria]
   Acetyl-CoA [mitochondrial matrix] + C226coa c [mitochondrial inner membrane] <=> (6Z,9Z,12Z,15Z,18Z,21Z)-3-Oxotetracosahexa-6,9,12,15,18,21-enoyl-CoA [mitochondrial inner membrane] + CoA [mitochondrial matrix]
   Genes: acaa2

406. [mitochondria]
   (6Z,9Z,12Z,15Z,18Z,21Z)-3-Hydroxytetracosahexa-6,9,12,15,18,21-enoyl-CoA [mitochondrial inner membrane] + NAD+ [mitochondrial matrix] <=> (6Z,9Z,12Z,15Z,18Z,21Z)-3-Oxotetracosahexa-6,9,12,15,18,21-enoyl-CoA [mitochondrial inner membrane] + H+ [mitochondrial matrix] + NADH [mitochondrial matrix]
   Genes: hadhaa and hadhab

407. [mitochondrial inner membrane]
   Acetyl-CoA [mitochondrial matrix] + C226coa c [mitochondrial inner membrane] <=> (6Z,9Z,12Z,15Z,18Z,21Z)-3-Oxotetracosahexa-6,9,12,15,18,21-enoyl-CoA [mitochondrial inner membrane] + CoA [mitochondrial matrix]
   Genes: hadhb

408. 1-Alkyl-2-acyl-sn-glycero-3-phosphate phosphohydrolase [plasma membrane]
   2-Acyl-1-alkyl-sn-glycero-3-phosphate [extracellular space] + H2O [extracellular space] => Ak2g hs c [membrane] + Phosphate [extracellular space]
   Genes: plpp3 or ppap2d or LOC794598

409. [Golgi membrane]
   Ak2g hs c [membrane] + CDPcholine C14H25N4O11P2 [Golgi apparatus lumen] => 2-Acyl-1-alkyl-sn-glycero-3-phosphocholine [membrane] + H+ [Golgi apparatus lumen] + CMP [Golgi apparatus lumen]
   Genes: chpt1

410. [endoplasmic reticulum membrane]
   Ak2g hs c [membrane] + CDPcholine C14H25N4O11P2 [cytoplasm] => 2-Acyl-1-alkyl-sn-glycero-3-phosphocholine [membrane] + H+ [cytoplasm] + CMP [cytoplasm]
   Genes: cept1b

411. (3R)-3-Hydroxypalmitoyl-[acyl-carrier-protein] hydro-lyase [plasma membrane]
   R-3-hydroxypalmitoyl-[acyl-carrier protein] [membrane] <=> H2O [cytoplasm] + Trans-Hexadec-2-enoyl-[acyl-carrier protein] [membrane]
   Genes: fasn

412. dodecanoyl-[acyl-carrier-protein]:malonyl-[acyl-carrier-protein] C-acyltransferase (decarboxylating) [mitochondrial inner membrane]
   Dodecanoyl-ACP (n-C12:0ACP) [membrane] + Malonyl-[acyl-carrier protein] [mitochondrial matrix] => 3-Oxotetradecanoyl-[acyl-carrier protein] [membrane] + Acyl carrier protein [mitochondrial matrix] + CO2 [mitochondrial matrix]
   Genes: oxsm

413. S-adenosyl-L-methionine:2-Hydroxyestrone O-methyltransferase [plasma membrane]
   2-Hydroxyestrone [cytoplasm] + S-Adenosyl-L-methionine [cytoplasm] <=> 2-Methoxyestrone [membrane] + S-Adenosyl-L-homocysteine [cytoplasm]
   Genes: comtb

414. UDPglucuronate beta-D-glucuronosyltransferase(acceptor-unspecific) [endoplasmic reticulum membrane]
   2-Methoxyestrone [membrane] + UDP-D-glucuronate [endoplasmic reticulum lumen] <=> 2-Methoxyestrone 3-glucuronide [membrane] + UDP [endoplasmic reticulum lumen]
   Genes: ugt1ab or ugt2a2 or ugt5g1 or ugt1a1 or zgc:172315 or ugt2b3 or ugt2a1

415. protein arginine N-methyltransferase family protein [plasma membrane]
   2-OH-Estradiol [cytoplasm] + S-Adenosyl-L-methionine [cytoplasm] => 2-Methoxyestradiol-17beta [membrane] + S-Adenosyl-L-homocysteine [cytoplasm]
   Genes: comtb

416. UDPglucuronate beta-D-glucuronosyltransferase(acceptor-unspecific) [endoplasmic reticulum membrane]
   2-Methoxyestradiol-17beta [membrane] + UDP-D-glucuronate [endoplasmic reticulum lumen] <=> 2-Methoxy-estradiol-17beta 3-glucuronide [membrane] + UDP [endoplasmic reticulum lumen]
   Genes: ugt1ab or ugt2a2 or ugt5g1 or ugt1a1 or zgc:172315 or ugt2b3 or ugt2a1

417. 3alpha,7alpha,12alpha,24-tetrahydroxy-5beta-cholestanoyl-CoA:NAD+ oxidoreductase [mitochondria]
   3alpha,7alpha,12alpha,24-Tetrahydroxy-5beta-cholestanoyl-CoA [mitochondrial matrix] + NAD+ [mitochondrial matrix] <=> Cholcoaone x [membrane] + H+ [mitochondrial matrix] + NADH [mitochondrial matrix]
   Genes: hadh or hsd17b10

418. 3alpha,7alpha,12alpha,24-tetrahydroxy-5beta-cholestanoyl-CoA:NAD+ oxidoreductase [peroxisome]
   3alpha,7alpha,12alpha,24-Tetrahydroxy-5beta-cholestanoyl-CoA [peroxisomal matrix] + NAD+ [peroxisomal matrix] <=> Cholcoaone x [membrane] + H+ [peroxisomal matrix] + NADH [peroxisomal matrix]
   Genes: hsd17b4 or ehhadh

419. Sulfatide sulfohydrolase; [lysosome]
   H2O [lysosomal lumen] + Sulfatide [lysosomal lumen] => Galactocerebroside [membrane] + Sulfate [lysosomal lumen]
   Genes: arsa

420. Decanoyl-[acyl-carrier protein]:malonyl-[acyl-carrier-protein] C-acyltransferase (decarboxylating) [mitochondrial inner membrane]
   Decanoyl-ACP (n-C10:0ACP) [membrane] + Malonyl-[acyl-carrier protein] [mitochondrial matrix] => 3-Oxododecanoyl-[acyl-carrier protein] [membrane] + Acyl carrier protein [mitochondrial matrix] + CO2 [mitochondrial matrix]
   Genes: oxsm

Subsystem: Transport